Alcanivorax-pacificus (paromita98/RECONSTRUCTION-OF-GENOME-SCALE-METABOLIC-MODEL): 2-hydroxypenta-2,4-dienoate degradation
Organism: Isoalcanivorax pacificus
10 reactions and 5 genes.

1. acetaldehyde:NAD+ oxidoreductase (CoA-acetylating), EC 1.2.1.10
   NAD + CoA + Acetaldehyde ⇌ H+ + NADH + Acetyl-CoA  (cytosol)
   Genes: NZ_CP004387_1_1558581_1559489 or NZ_CP004387_1_3024829_3025746

2. 4-hydroxy-2-oxopentanoate pyruvate-lyase (acetaldehyde-forming), EC 4.1.3.39
   Pyruvate + Acetaldehyde ⇌ 4-Hydroxy-2-oxovalerate  (cytosol)
   Genes: NZ_CP004387_1_1559542_1560558 or NZ_CP004387_1_3025799_3026794

3. butanal:NAD+ oxidoreductase (CoA-acylating), EC 1.2.1.10
   NAD + CoA + Butanal ⇌ H+ + NADH + Butyryl-CoA  (cytosol)
   Genes: NZ_CP004387_1_1558581_1559489 or NZ_CP004387_1_3024829_3025746

4. 2-oxopent-4-enoate hydratase, EC 4.2.1.80
   H2O + Oxopent-4-enoate → 4-Hydroxy-2-oxovalerate  (cytosol)
   Genes: NZ_CP004387_1_1557773_1558552

5. 4-Carboxy-4-hydroxy-2-oxoadipate hydro-lyase, EC 4.2.1.80
   4-Carboxy-4-hydroxy-2-oxoadipate ⇌ H2O + 4-Carboxy-2-oxo-3-hexenedioate  (cytosol)
   Genes: NZ_CP004387_1_1557773_1558552

6. rxn03609, EC 4.2.1.80
   H2O + 2-Oxohex-trans-4-enoate ⇌ 4-Hydroxy-2-oxohexanoate  (cytosol)
   Genes: NZ_CP004387_1_1557773_1558552

7. 4-hydroxy-2-oxopentanoate aldolase(p-xylene), EC 4.1.3.39
   Pyruvate + Propanal ⇌ 4-Hydroxy-2-oxohexanoate  (cytosol)
   Genes: NZ_CP004387_1_1559542_1560558 or NZ_CP004387_1_3025799_3026794

8. 4-Hydroxy-2-oxohexanoate hydro-lyase, EC 4.2.1.80
   H2O + 2-Hydroxy-cis-hex-2,4-dienoate → 4-Hydroxy-2-oxohexanoate  (cytosol)
   Genes: NZ_CP004387_1_1557773_1558552

9. 4-oxalmesaconate hydratase, EC 4.2.1.80
   H2O + 4-Carboxy-2-hydroxyhexa-2,4-dienedioate ⇌ 4-oxalcitromalate  (cytosol)
   Genes: NZ_CP004387_1_1557773_1558552

10. 2-keto-4-pentenoate (vinylpyruvate)hydratase, EC 4.2.1.80
   H2O + 2-keto-4-pentenoate → 4-Hydroxy-2-oxovalerate  (cytosol)
   Genes: NZ_CP004387_1_1557773_1558552